One subsystem of ArabidopsisCoreModel (emilpaulitz/PCM), a genome-scale metabolic model of an organism or community that the file does not name: 4 reactions and 3 genes.
The model file names no subsystems; reactions are grouped by the subsystem or pathway that their identifiers have in BiGG, VMH, KEGG or MetaCyc, so a group may be only a fragment of its pathway.

1. Pro dehydrogenase, EC 1.5.5.2
   NAD+ + L-Proline → 2 H+ + NADH + 1-Pyrroline-5-carboxylate  (mitochondrion)
   Genes: POX1 or POX2
   KEGG R01253

2. P5C dehydrogenase, EC 1.2.1.88
   NAD+ + 2 H2O + 1-Pyrroline-5-carboxylate → H+ + NADH + L-Glutamate  (mitochondrion)
   Genes: ALDH12A1
   KEGG R00707

3. P5C dehydrogenase, EC 1.2.1.88
   2 H2O + NADP+ + 1-Pyrroline-5-carboxylate → H+ + NADPH + L-Glutamate  (mitochondrion)
   Genes: ALDH12A1
   KEGG R00708

4. Pro dehydrogenase, EC 1.5.5.2
   NADP+ + L-Proline → 2 H+ + NADPH + 1-Pyrroline-5-carboxylate  (mitochondrion)
   Genes: POX1 or POX2
   KEGG R01251

Genes: POX1, POX2, ALDH12A1

Subsystem: proline degradation